One subsystem of YL45 (AGStecher/OMM12-Resource), a genome-scale metabolic model of Turicimonas muris: 23 reactions and 21 genes.

1. (S)-malate:NAD+ oxidoreductase, EC 1.1.1.37
   NAD + L-Malate ⇌ H+ + NADH + Oxaloacetate  (cytosol)
   Genes: QQQ96646_1

2. acetyl-CoA:oxaloacetate C-acetyltransferase (thioester-hydrolysing), EC 2.3.3.3, 2.3.3.16, 2.3.3.1, 4.1.3.7
   H2O + Acetyl-CoA + Oxaloacetate → H+ + CoA + Citrate  (cytosol)

3. citrate hydroxymutase, EC 4.2.1.3, 4.2.1.4
   Citrate ⇌ Isocitrate  (cytosol)

4. Isocitrate:NAD+ oxidoreductase (decarboxylating), EC 1.1.1.87, 1.1.1.286
   NAD + Isocitrate → CO2 + NADH + 2-Oxoglutarate  (cytosol)
   Genes: QQQ96736_1

5. isocitrate hydro-lyase (cis-aconitate-forming), EC 4.2.1.3, 4.2.1.4
   Isocitrate ⇌ H2O + cis-Aconitate  (cytosol)

6. citrate hydro-lyase (cis-aconitate-forming), EC 4.2.1.3, 4.2.1.4
   Citrate ⇌ H2O + cis-Aconitate  (cytosol)

7. isocitrate hydro-lyase (cis-aconitate-forming), EC 4.2.1.3, 4.2.1.4
   D-threo-Isocitric acid ⇌ H2O + cis-Aconitate  (cytosol)

8. isocitrate hydro-lyase (cis-aconitate-forming), EC 4.2.1.3, 4.2.1.4
   D-erythro-Isocitric acid ⇌ H2O + cis-Aconitate  (cytosol)

9. citrate hydroxymutase, EC 4.2.1.3, 4.2.1.4
   Citrate ⇌ D-threo-Isocitric acid  (cytosol)

10. citrate hydroxymutase, EC 4.2.1.3, 4.2.1.4
   Citrate ⇌ D-erythro-Isocitric acid  (cytosol)

11. (S)-malate hydro-lyase (fumarate-forming), EC 4.2.1.2
   L-Malate ⇌ H2O + Fumarate  (cytosol)
   Genes: QQQ95876_1 or QQQ96408_1 or QQQ96409_1 or QQQ96413_1 or QQQ96506_1 or QQQ96863_1 or QQQ96865_1 or QQQ97074_1 or QQQ97801_1 or QQQ97806_1 or QQQ97813_1

12. fumarate reductase, EC 1.3.5.1
   Fumarate + Menaquinol 8 → Succinate + Menaquinone 8  (cytosol)
   Genes: (QQQ96043_1 or QQQ96053_1 or QQQ97415_1 or QQQ97450_1 or QQQ97553_1) and QQQ96861_1

13. Succinate:CoA ligase (ADP-forming), EC 6.2.1.5
   ATP + CoA + Succinate ⇌ Phosphate + ADP + Succinyl-CoA  (cytosol)
   Genes: QQQ95982_1 and QQQ95983_1

14. Succinate:CoA ligase (GDP-forming), EC 6.2.1.4
   CoA + GTP + Succinate → Phosphate + GDP + Succinyl-CoA  (cytosol)
   Genes: QQQ95982_1 and QQQ95983_1

15. Succinate:CoA ligase (IDP-forming), EC 6.2.1.4
   CoA + Succinate + ITP → Phosphate + Succinyl-CoA + IDP  (cytosol)
   Genes: QQQ95982_1 and QQQ95983_1

16. Itaconate:CoA ligase (IDP-forming), EC 6.2.1.4
   H+ + CoA + ITP + Itaconate ⇌ Phosphate + IDP + Itaconyl-CoA  (cytosol)
   Genes: QQQ95982_1 and QQQ95983_1

17. Itaconate:CoA ligase (ADP-forming), EC 6.2.1.5
   H+ + ATP + CoA + Itaconate ⇌ Phosphate + ADP + Itaconyl-CoA  (cytosol)
   Genes: QQQ95982_1 and QQQ95983_1

18. Itaconate:CoA ligase (GDP-forming), EC 6.2.1.4
   H+ + CoA + GTP + Itaconate ⇌ Phosphate + GDP + Itaconyl-CoA  (cytosol)
   Genes: QQQ95982_1 and QQQ95983_1

19. fumarate reductase complex (i.e. FRD, involved in anaerobic respiration, repressed in aerobic respiration), EC 1.3.5.1
   Succinate + Ubiquinone-8 → Fumarate + Ubiquinol-8  (cytosol)
   Genes: QQQ96861_1

20. fumarate reductase, EC 1.3.5.1
   Fumarate + 2-Demethylmenaquinol 8 → Succinate + 2-Demethylmenaquinone 8  (cytosol)
   Genes: (QQQ96043_1 or QQQ96053_1 or QQQ97415_1 or QQQ97450_1 or QQQ97553_1) and QQQ96861_1

21. Succinic dehydrogenase, EC 1.3.5.1
   Succinate + Ubiquinone-6 → Fumarate + Ubiquinol-6  (cytosol)
   Genes: QQQ96861_1

22. succinate dehydrogenase (menaquinol 7:0 proton), EC 1.3.5.1
   Fumarate [cytosol] + mql7 [extracellular space] ⇌ Succinate [cytosol] + Menaquinone 7 [extracellular space]
   Genes: (QQQ96043_1 or QQQ96053_1 or QQQ97415_1 or QQQ97450_1 or QQQ97553_1) and QQQ96861_1

23. succinate dehydrogenase (methylmenaquinol 7: 0proton), EC 1.3.5.1
   Fumarate [cytosol] + methymenaquinol 7 [extracellular space] → Succinate [cytosol] + methylmenaquinone 7 [extracellular space]
   Genes: (QQQ96043_1 or QQQ96053_1 or QQQ97415_1 or QQQ97450_1 or QQQ97553_1) and QQQ96861_1

Genes: QQQ96646_1, QQQ95982_1, QQQ95983_1, QQQ96736_1, QQQ95876_1, QQQ96408_1, QQQ96409_1, QQQ96413_1, QQQ96506_1, QQQ96863_1, QQQ96865_1, QQQ97074_1, QQQ97801_1, QQQ97806_1, QQQ97813_1, QQQ96043_1, QQQ96053_1, QQQ97415_1, QQQ97450_1, QQQ97553_1, QQQ96861_1

Subsystem: TCA cycle III (animals)